Tyrosine metabolism in Lactobacillus acidophilus (strain 30SC)
Subsystem of Path2Models BMID000000140776, a genome-scale metabolic model of Lactobacillus acidophilus (strain 30SC). It holds 8 reactions and 7 genes.
The model assigns no subsystems; reactions are grouped by the KEGG pathway of their KEGG reaction, so a group may be only a fragment of its pathway. Arrows are two-way because the pipeline did not curate directions.

reaction | equation | compartment | EC | gene rule | PMID
MNXR4910_i: Succinate-semialdehyde:NADP+ oxidoreductase | 2 H(+) + succinate(2-) + NADPH ⇌ 4-oxobutanoate + H2O + NADP(+) | intracellular | 1.2.1.16, 1.2.1.79 | LAC30SC_08855 | -
MNXR4909_i: Succinate-semialdehyde:NAD+ oxidoreductase | 2 H(+) + NADH(2-) + succinate(2-) ⇌ 4-oxobutanoate + H2O + NAD(+) | intracellular | 1.2.1.16, 1.2.1.24 | LAC30SC_08855 | -
MNXR111_i: 3,4-dihydroxyphenylethyleneglycol:NAD+ oxidoreductase | 3,4-dihydroxyphenylethyleneglycol + NAD(+) ⇌ H(+) + NADH(2-) + 3,4-dihydroxymandelaldehyde | intracellular | 1.1.1.1 | LAC30SC_02385 or MetaCyc_GHOY_514_MONOMER or MetaCyc_GHOY_609_MONOMER or MetaCyc_GHOY_2070_MONOMER | -
MNXR117_i: 3,4-Dihydroxymandelaldehyde:NAD+ oxidoreductase | H(+) + H(+) + NADH(2-) + 3,4-dihydroxymandelate ⇌ 3,4-dihydroxymandelaldehyde + H2O + NAD(+) | intracellular | 1.2.1.3, 1.2.1.5 | MetaCyc_GHOY_1749_MONOMER | -
MNXR15629_i: 4-Hydroxyphenylethanol:NAD+ oxidoreductase | H(+) + NADH(2-) + (4-hydroxyphenyl)acetaldehyde ⇌ 2-(4-hydroxyphenyl)ethanol + NAD(+) | intracellular | 1.1.1.1, 1.1.1.90 | LAC30SC_04355 or MetaCyc_GHOY_514_MONOMER or MetaCyc_GHOY_609_MONOMER or MetaCyc_GHOY_2070_MONOMER | -
MNXR177_i: 3-Methoxy-4-hydroxyphenylglycolaldehyde:NAD+ oxidoreductase | 2 H(+) + NADH(2-) + vanillylmandelate ⇌ 3-methoxy-4-hydroxyphenylglycolaldehyde + H2O + NAD(+) | intracellular | 1.2.1.3, 1.2.1.5 | MetaCyc_GHOY_1749_MONOMER | -
MNXR115_i: 3,4-Dihydroxyphenylacetaldehyde:NAD+ oxidoreductase | 2 H(+) + NADH(2-) + (3,4-dihydroxyphenyl)acetate ⇌ 3,4-dihydroxyphenylacetaldehyde + H2O + NAD(+) | intracellular | 1.2.1.29, 1.2.1.3, 1.2.1.5 | MetaCyc_GHOY_1749_MONOMER | -
MNXR32524_i: L-tyrosine:2-oxoglutarate aminotransferase | 2-oxoglutarate + L-tyrosine zwitterion ⇌ 3-(4-hydroxyphenyl)pyruvate + L-glutamate | intracellular | 2.6.1.1, 2.6.1.5, 2.6.1.57, 2.6.1.9 | - | -